AGORA2 Escherichia coli DEC4D: Fatty acid biosynthesis
Organism: Escherichia coli DEC4D
3 reactions and 2 genes.

1. 3-Hydroxy-OPC4-CoA :NAD+ Oxidoreductase (HOPC4OR)
   3-Hydroxy-OPC4-CoA + Nicotinamide adenine dinucleotide ⇌ 3-Oxo-OPC4-CoA + proton + Nicotinamide adenine dinucleotide - reduced  (cytosol)
   Genes: BC60_RS03480 or BC60_RS11290

2. 3-Hydroxy-OPC6-CoA:NAD+ Oxidoreductase (HOPC6OR)
   3-Hydroxy-OPC6-CoA + Nicotinamide adenine dinucleotide ⇌ 3-Oxo-OPC6-CoA + proton + Nicotinamide adenine dinucleotide - reduced  (cytosol)
   Genes: BC60_RS11290 or BC60_RS03480

3. 3-Hydroxy-OPC8-CoA:NAD+ Oxidoreductase (HOPC8OR)
   3-Hydroxy-OPC8-CoA + Nicotinamide adenine dinucleotide ⇌ 3-Oxo-OPC8-CoA + proton + Nicotinamide adenine dinucleotide - reduced  (cytosol)
   Genes: BC60_RS03480 or BC60_RS11290

Genes: BC60_RS03480, BC60_RS11290